One subsystem of M_xanthus_model_V3_hdca_ttdca (BondonMickael/M_xanthus-E_coli-Predation), a genome-scale metabolic model of an organism or community that the file does not name: 6 reactions and 62 genes.
The model file names no subsystems; reactions are grouped by the subsystem or pathway that their identifiers have in BiGG, VMH, KEGG or MetaCyc, so a group may be only a fragment of its pathway.

1. potassium irreversible transport via proton symporter, EC 2.A.37.-.-
   H+ [extracellular space] + K+ [extracellular space] <=> H+ [cytosol] + K+ [cytosol]
   Genes: MXAN_0341

2. phosphate-transporting ATPase [c], EC 7.3.2.1, 3.6.3.27
   ATP [cytosol] + H2O [cytosol] + Phosphate [extracellular space] => ADP [cytosol] + H+ [cytosol] + 2 Phosphate [cytosol]
   Genes: (MXAN_4789 and MXAN_4791 and MXAN_4790 and MXAN_4788) or (MXAN_1124 and MXAN_2833 and MXAN_4074 and MXAN_0559 and MXAN_0995 and MXAN_2430 and MXAN_6402 and MXAN_3718 and MXAN_1377 and MXAN_4174 and MXAN_0596 and MXAN_2407 and MXAN_3986 and MXAN_1060 and MXAN_3208 and MXAN_7226 and MXAN_6765 and MXAN_4586 and MXAN_5712 and MXAN_5699 and MXAN_3911 and MXAN_1547 and MXAN_7145 and MXAN_1597 and MXAN_6003 and MXAN_4750 and MXAN_7144 and MXAN_1790 and MXAN_5168 and MXAN_0629 and MXAN_6475 and MXAN_0622 and MXAN_4102 and MXAN_5584 and MXAN_3908 and MXAN_0554 and MXAN_3339 and MXAN_4878 and MXAN_0250)

3. Copper-transporting ATPase [c], EC 3.6.3.4, 3.6.3.-
   ATP [cytosol] + Cu2+ [cytosol] + H2O [cytosol] => ADP [cytosol] + Cu2+ [extracellular space] + H+ [cytosol] + Phosphate [cytosol]
   Genes: MXAN_5794 and MXAN_6281 and MXAN_5984 and MXAN_3415 and MXAN_3421 and MXAN_3422 and MXAN_5543 and MXAN_3423 and MXAN_0979 and MXAN_4270

4. sulfate-transporting ATPase [c], EC 3.6.3.25
   ATP [cytosol] + H2O [cytosol] + Sulfate [extracellular space] => ADP [cytosol] + H+ [cytosol] + Phosphate [cytosol] + Sulfate [cytosol]
   Genes: MXAN_5807 or (MXAN_4820 and MXAN_4818 and MXAN_4821 and MXAN_4819)

5. K(+)-importing ATPase [c], EC 3.6.3.12, 3.6.3.10
   ATP [cytosol] + H2O [cytosol] + K+ [extracellular space] => ADP [cytosol] + H+ [cytosol] + K+ [cytosol] + Phosphate [cytosol]
   Genes: MXAN_0165 and MXAN_0164 and MXAN_0166

6. enterobactin Fe(III) binding (spontaneous)
   fe3 + Enterobactin <=> Fe-enterochlin  (extracellular space)

Subsystem: Inorganic Ion Transport and Metabolism